AGORA2 Sarcina nov ERR2230149: Vitamin B2 metabolism
Organism: Sarcina nov ERR2230149
10 reactions and 12 genes.

1. 3,4-Dihydroxy-2-butanone-4-phosphate synthase (DB4PS), EC 4.1.99.12
   D-ribulose 5-phosphate(2-) -> 3,4-dihydroxy-2-butanone 4-phosphate + Formate + H+  (cytosol)
   Genes: ERR2230149.contigs.RAST.CDS.743 and ERR2230149.contigs.RAST.CDS.743
   MetaNetX MNXR26412

2. riboflavin synthase (RBFSa), EC 2.5.1.9
   4-(1-D-Ribitylamino)-5-aminouracil + 3,4-dihydroxy-2-butanone 4-phosphate -> 6,7-Dimethyl-8-(1-D-ribityl)lumazine + 2 H2O + phosphate  (cytosol)
   Genes: ERR2230149.contigs.RAST.CDS.744
   MetaNetX MNXR82301

3. riboflavin synthase (RBFSb), EC 2.5.1.9
   2 6,7-Dimethyl-8-(1-D-ribityl)lumazine -> 4-(1-D-Ribitylamino)-5-aminouracil + Riboflavin  (cytosol)
   Genes: ERR2230149.contigs.RAST.CDS.742
   MetaNetX MNXR84099

4. Riboflavin Kinase (RBFK), EC 2.7.1.26
   ATP + Riboflavin -> ADP + FMN + H+  (cytosol)
   Genes: ERR2230149.contigs.RAST.CDS.2472 and ERR2230149.contigs.RAST.CDS.2472
   KEGG R00549; MetaNetX MNXR103429

5. FMN Adenylyltransferase (FMNAT), EC 2.7.7.2
   ATP + FMN + H+ -> FAD + Diphosphate  (cytosol)
   Genes: ERR2230149.contigs.RAST.CDS.2472 and ERR2230149.contigs.RAST.CDS.2472
   Rhea 17240; KEGG R00161; MetaNetX MNXR95501

6. GTP cyclohydrolase II (GTPCII), EC 3.5.4.25
   GTP + 3 H2O -> 2,5-Diamino-6-hydroxy-4-(5-phosphoribosylamino)-pyrimidine + Formate + 2 H+ + Diphosphate  (cytosol)
   Genes: ERR2230149.contigs.RAST.CDS.743
   MetaNetX MNXR2835

7. diaminohydroxyphosphoribosylaminopyrimidine deaminase (DHPPDA), EC 3.5.4.26
   2,5-Diamino-6-hydroxy-4-(5-phosphoribosylamino)-pyrimidine + H2O + H+ -> 5-Amino-6-(5-phosphoribosylamino)uracil + Ammonium  (cytosol)
   Genes: ERR2230149.contigs.RAST.CDS.741 and ERR2230149.contigs.RAST.CDS.741
   MetaNetX MNXR82287

8. 5-amino-6-(5-phosphoribosylamino)uracil reductase (APRAUR), EC 1.1.1.193
   5-Amino-6-(5-phosphoribosylamino)uracil + H+ + NADPH -> 5-Amino-6-(5-phosphoribitylamino)uracil + NADP+  (cytosol)
   Genes: ERR2230149.contigs.RAST.CDS.741
   MetaNetX MNXR745

9. GTP diphosphokinase (GTPDPK), EC 2.7.6.5
   ATP + GTP -> AMP + Guanosine 3-diphosphate 5-triphosphate + H+  (cytosol)
   Genes: (ERR2230149.contigs.RAST.CDS.2723 or ERR2230149.contigs.RAST.CDS.460 or ERR2230149.contigs.RAST.CDS.679) or (ERR2230149.contigs.RAST.CDS.1220 or ERR2230149.contigs.RAST.CDS.2395)
   MetaNetX MNXR69192

10. 5-Nucleotidase (dTMP) (NTD5_a), EC 3.1.3.35, 3.1.3.5, 3.1.3.89
   H2O + NMN -> phosphate + N-Ribosylnicotinamide  (cytosol)
   Genes: ERR2230149.contigs.RAST.CDS.2737 or ERR2230149.contigs.RAST.CDS.2736
   MetaNetX MNXR15016